myb71_corrected (jotech/gapseq): Porphyrin and chlorophyll metabolism
Organism: an organism or community that the file does not name
31 reactions and 21 genes.
The model file names no subsystems; reactions are grouped by the subsystem or pathway that their identifiers have in BiGG, VMH, KEGG or MetaCyc, so a group may be only a fragment of its pathway.

1. Uroporphyrinogen I carboxy-lyase, EC 4.1.1.37
   4 H+ + UroporphyrinogenI → 4 CO2 + CoproporphyrinogenI  (cytosol_0)
   Genes: fig|6666666.289771.peg.2779

2. 5 aminolevulinate hydro lyase adding 5 aminolevulinate and cyclizing porphobilinogen forming, EC 4.2.1.24
   2 5-Aminolevulinate → 2 H2O + H+ + Porphobilinogen  (cytosol_0)
   Genes: fig|6666666.289771.peg.897

3. porphobilinogen 4 2 carboxyethyl 3 carboxymethylpyrrol 2 ylmethyltransferase hydrolysing, EC 2.5.1.61, 4.3.1.8
   H2O + 4 Porphobilinogen → 4 NH3 + Hydroxymethylbilane  (cytosol_0)
   Genes: fig|6666666.289771.peg.2617

4. Hydroxymethylbilane hydro-lyase(cyclizing), EC 4.2.1.75
   Hydroxymethylbilane ⇌ H2O + UroporphyrinogenIII  (cytosol_0)
   Genes: fig|6666666.289771.peg.2616

5. Uroporphyrinogen-III carboxy-lyase, EC 4.1.1.37
   4 H+ + UroporphyrinogenIII → 4 CO2 + CoproporphyrinogenIII  (cytosol_0)
   Genes: fig|6666666.289771.peg.2779

6. coproporphyrinogen III S adenosyl L methionine oxidoreductasedecarboxylating, EC 1.3.98.3, 1.3.99.22
   2 S-Adenosyl-L-methionine + CoproporphyrinogenIII → 2 CO2 + 2 L-Methionine + ProtoporphyrinogenIX + 2 5'-Deoxyadenosine  (cytosol_0)
   Genes: fig|6666666.289771.peg.757

7. Protoporphyrinogen-IX:oxygen oxidoreductase, EC 1.3.3.4
   3 O2 + 2 ProtoporphyrinogenIX → 6 H2O + 2 Protoporphyrin  (cytosol_0)
   Genes: unknown gene

8. protoheme ferro lyase protoporphyrin forming, EC 4.99.1.1
   Protoporphyrin + Fe2+ ⇌ Heme + 2 H+  (cytosol_0)
   Genes: fig|6666666.289771.peg.3512

9. protoheme IX farnesyltransferase, EC 2.5.1.-
   H2O + Heme + Farnesyldiphosphate → PPi + H+ + hemeO  (cytosol_0)
   Genes: fig|6666666.289771.peg.546

10. Coproporphyrinogen:oxygen oxidoreductase(decarboxylating), EC 1.3.3.3
   O2 + 2 H+ + CoproporphyrinogenIII → 2 H2O + 2 CO2 + ProtoporphyrinogenIX  (cytosol_0)
   Genes: fig|6666666.289771.peg.1984

11. L-threonine-O-3-phosphate carboxy-lyase, EC 4.1.1.81
   H+ + L-Threonine phosphate → CO2 + (R)-1-Aminopropan-2-yl phosphate  (cytosol_0)
   Genes: fig|6666666.289771.peg.1714

12. adenosylcobyric acid:(R)-1-aminopropan-2-yl phosphate ligase, EC 6.3.1.10
   ATP + (R)-1-Aminopropan-2-yl phosphate + Adenosylcobyric acid → ADP + Phosphate + H+ + Adenosyl cobinamide phosphate  (cytosol_0)
   Genes: fig|6666666.289771.peg.1713

13. Adenosyl cobinamide phosphate guanyltransferase, EC 2.7.7.62
   GTP + Adenosyl cobinamide phosphate ⇌ PPi + H+ + Adenosylcobinamide-GDP  (cytosol_0)
   Genes: fig|6666666.289771.peg.1729

14. Adenosylcobalamin 5'-phosphate synthase, EC 2.7.8.26
   alpha-Ribazole + Adenosylcobinamide-GDP ⇌ H+ + GMP + Calomide  (cytosol_0)
   Genes: fig|6666666.289771.peg.1138

15. precorrin-8X methylmutase, EC 5.4.1.2, 5.4.99.60
   2 H+ + Cobalt-precorrin 8 → Cobyrinate  (cytosol_0)
   Genes: fig|6666666.289771.peg.65

16. hydrogenobyrinic acid a c diamide cobalt cobalt ligase ADP forming, EC 6.6.1.2
   H2O + ATP + Co2+ + Hydrogenobyrinate diamide ⇌ ADP + Phosphate + 2 H+ + Cob(II)yrinate diamide  (cytosol_0)
   Genes: (fig|6666666.289771.peg.2680) or (fig|6666666.289771.peg.2679)

17. cob(II)yrinic acid-a,c-diamide:FMN oxidoreductase, EC 1.16.8.1
   FMNH2 + 2 Cob(II)yrinate diamide ⇌ FMN + 3 H+ + 2 Cob(I)yrinate diamide  (cytosol_0)
   Genes: fig|6666666.289771.peg.2210

18. ATP:cob(I)yrinic acid-a,c-diamide Cobeta-adenosyltransferase, EC 2.5.1.17
   ATP + H+ + Cob(I)yrinate diamide ⇌ Triphosphate + Adenosyl cobyrinate diamide  (cytosol_0)
   Genes: fig|6666666.289771.peg.1726

19. ATP:cobinamide Cobeta-adenosyltransferase, EC 2.5.1.17
   ATP + H+ + Cobinamide ⇌ Triphosphate + Adenosyl cobinamide  (cytosol_0)
   Genes: fig|6666666.289771.peg.1726

20. Adenosyl cobinamide kinase, EC 2.7.1.156
   ATP + Adenosyl cobinamide → ADP + H+ + Adenosyl cobinamide phosphate  (cytosol_0)
   Genes: fig|6666666.289771.peg.1729

21. rxn04413, EC 2.7.1.156
   GTP + Adenosyl cobinamide → GDP + H+ + Adenosyl cobinamide phosphate  (cytosol_0)
   Genes: fig|6666666.289771.peg.1729

22. adenosylcobinamide amidohydrolase, EC 3.5.1.90
   1-Aminopropan-2-ol + Adenosylcobyric acid ⇌ H2O + Adenosyl cobinamide  (cytosol_0)
   Genes: fig|6666666.289771.peg.5032

23. adenosylcobyric acid synthase (glutamine-hydrolysing), EC 6.3.5.10
   4 H2O + 4 ATP + 4 L-Glutamine + Adenosyl cobyrinate diamide → 4 ADP + 4 Phosphate + 4 L-Glutamate + 4 H+ + Adenosylcobyric acid  (cytosol_0)
   Genes: fig|6666666.289771.peg.1732

24. L-Glutamate:tRNA(Glu) ligase (AMP-forming), EC 6.1.1.17, 6.1.1.24
   ATP + L-Glutamate + tRNA-Glu ⇌ PPi + AMP + H+ + L-Glutamyl-tRNA-Glu  (cytosol_0)
   Genes: fig|6666666.289771.peg.1558

25. adenosylcobyric acid:(R)-1-aminopropan-2-ol ligase (ADP-forming), EC 6.3.1.10
   ATP + 1-Aminopropan-2-ol + Adenosylcobyric acid → ADP + Phosphate + H+ + Adenosyl cobinamide  (cytosol_0)
   Genes: fig|6666666.289771.peg.1713

26. Nicotinate nucleotide dimethylbenzimidazole phospho D ribosyltransferase, EC 2.4.2.21
   Nicotinate ribonucleotide + Dimethylbenzimidazole ⇌ H+ + Niacin + alpha-Ribazole 5'-phosphate  (cytosol_0)
   Genes: fig|6666666.289771.peg.1139

27. alpha-ribazole 5-phosphate phosphatase, EC 3.1.3.73
   H2O + alpha-Ribazole 5'-phosphate → Phosphate + alpha-Ribazole  (cytosol_0)
   Genes: unknown gene

28. Precorrin 8X 11,12-methylmutase, EC 5.4.1.2, 5.4.99.61
   3 H+ + Precorrin 8 ⇌ Hydrogenobyrinate  (cytosol_0)
   Genes: fig|6666666.289771.peg.65

29. S-Adenosyl-L-methionine:uroporphyrin-III C-methyltransferase, EC 4.99.1.4
   2 H+ + Siroheme ⇌ Sirohydrochlorin + Fe2+  (cytosol_0)
   Genes: unknown gene

30. S-Adenosyl-L-methionine:uroporphyrin-III C-methyltransferase, EC 1.3.1.76
   NAD + Precorrin 2 ⇌ NADH + 2 H+ + Sirohydrochlorin  (cytosol_0)
   Genes: unknown gene

31. Fe(II):oxygen oxidoreductase, EC 1.16.3.1
   O2 + 4 H+ + 4 Fe2+ ⇌ 2 H2O + 4 fe3  (cytosol_0)
   Genes: unknown gene

Genes: fig|6666666.289771.peg.2779, fig|6666666.289771.peg.1713, fig|6666666.289771.peg.2617, fig|6666666.289771.peg.2616, fig|6666666.289771.peg.1726, fig|6666666.289771.peg.1558, fig|6666666.289771.peg.897, fig|6666666.289771.peg.1714, fig|6666666.289771.peg.1729, fig|6666666.289771.peg.1732, fig|6666666.289771.peg.65, fig|6666666.289771.peg.757, fig|6666666.289771.peg.546, fig|6666666.289771.peg.2680, fig|6666666.289771.peg.2679, fig|6666666.289771.peg.2210, fig|6666666.289771.peg.1984, fig|6666666.289771.peg.1138, fig|6666666.289771.peg.5032, fig|6666666.289771.peg.1139, fig|6666666.289771.peg.3512